Model Exported from COBRA Toolbox (hongzhonglu/yeast_GEM_multi_omics_analysis): Transport [c, ce]
Organism: Saccharomyces cerevisiae S288C
30 reactions and 5 genes.

- (1->3)-beta-D-glucan (s_0001) ⇌ (1->3)-beta-D-glucan (s_0002) in the cytoplasm. (1->3)-beta-D-glucan transport, no gene assigned.
- choline (s_0511) ⇌ choline (s_0512) in the cytoplasm. choline transport, encoded by HNM1 or PNS1.
- ATP (s_0434) ⇌ ATP (s_2856) in the cytoplasm. ATP transport, cytoplasm-cell envelope, no gene assigned.
- ADP (s_0394) ⇌ ADP (s_3324) in the cytoplasm. ADP transport, cytoplasm-cell envelope, no gene assigned.
- H+ (s_0794) ⇌ H+ (s_0793) in the cytoplasm. H+ transport, cytoplasm-cell envelope, no gene assigned.
- phosphate (s_1322) ⇌ phosphate (s_3536) in the cytoplasm. phosphate transport, cytoplasm-cell envelope, encoded by PHO87 or PHO90 or PHO84.
- palmitate (s_3463) ⇌ palmitate (s_1286) in the cytoplasm. palmitate transport, cell envelope-cytoplasm, no gene assigned.
- palmitoleate (s_3451) ⇌ palmitoleate (s_1293) in the cytoplasm. palmitoleate transport, cell envelope-cytoplasm, no gene assigned.
- stearate (s_3464) ⇌ stearate (s_1449) in the cytoplasm. stearate transport, cell envelope-cytoplasm, no gene assigned.
- oleate (s_3459) ⇌ oleate (s_1260) in the cytoplasm. oleate transport, cell envelope-cytoplasm, no gene assigned.
- icosanoyl-CoA (s_2861) ⇌ icosanoyl-CoA (s_2878) in the cytoplasm. icosanoyl-CoA transport, cell envelope-cytoplasm, no gene assigned.
- docosanoyl-CoA (s_2863) ⇌ docosanoyl-CoA (s_2880) in the cytoplasm. docosanoyl-CoA transport, cell envelope-cytoplasm, no gene assigned.
- tetracosanoyl-CoA (s_2865) ⇌ tetracosanoyl-CoA (s_1479) in the cytoplasm. tetracosanoyl-CoA transport, cell envelope-cytoplasm, no gene assigned.
- hexacosanoyl-CoA (s_2867) ⇌ hexacosanoyl-CoA (s_0816) in the cytoplasm. hexacosanoyl-CoA transport, cell envelope-cytoplasm, no gene assigned.
- 1-phosphatidyl-1D-myo-inositol 4,5-bisphosphate (1-16:0, 2-16:1) (s_3408) ⇌ 1-phosphatidyl-1D-myo-inositol 4,5-bisphosphate (1-16:0, 2-16:1) (s_3496) in the cytoplasm. 1-phosphatidyl-1D-myo-inositol 4,5-bisphosphate (1-16:0, 2-16:1) transport, cell envelope-cytoplasm, no gene assigned.
- 1-phosphatidyl-1D-myo-inositol 4,5-bisphosphate (1-16:1, 2-16:1) (s_3409) ⇌ 1-phosphatidyl-1D-myo-inositol 4,5-bisphosphate (1-16:1, 2-16:1) (s_3499) in the cytoplasm. 1-phosphatidyl-1D-myo-inositol 4,5-bisphosphate (1-16:1, 2-16:1) transport, cell envelope-cytoplasm, no gene assigned.
- 1-phosphatidyl-1D-myo-inositol 4,5-bisphosphate (1-18:0, 2-16:1) (s_3410) ⇌ 1-phosphatidyl-1D-myo-inositol 4,5-bisphosphate (1-18:0, 2-16:1) (s_3501) in the cytoplasm. 1-phosphatidyl-1D-myo-inositol 4,5-bisphosphate (1-18:0, 2-16:1) transport, cell envelope-cytoplasm, no gene assigned.
- 1-phosphatidyl-1D-myo-inositol 4,5-bisphosphate (1-18:1, 2-16:1) (s_3411) ⇌ 1-phosphatidyl-1D-myo-inositol 4,5-bisphosphate (1-18:1, 2-16:1) (s_3503) in the cytoplasm. 1-phosphatidyl-1D-myo-inositol 4,5-bisphosphate (1-18:1, 2-16:1) transport, cell envelope-cytoplasm, no gene assigned.
- 1-phosphatidyl-1D-myo-inositol 4,5-bisphosphate (1-16:0, 2-18:1) (s_3412) ⇌ 1-phosphatidyl-1D-myo-inositol 4,5-bisphosphate (1-16:0, 2-18:1) (s_3505) in the cytoplasm. 1-phosphatidyl-1D-myo-inositol 4,5-bisphosphate (1-16:0, 2-18:1) transport, cell envelope-cytoplasm, no gene assigned.
- 1-phosphatidyl-1D-myo-inositol 4,5-bisphosphate (1-16:1, 2-18:1) (s_3413) ⇌ 1-phosphatidyl-1D-myo-inositol 4,5-bisphosphate (1-16:1, 2-18:1) (s_3507) in the cytoplasm. 1-phosphatidyl-1D-myo-inositol 4,5-bisphosphate (1-16:1, 2-18:1) transport, cell envelope-cytoplasm, no gene assigned.
- 1-phosphatidyl-1D-myo-inositol 4,5-bisphosphate (1-18:0, 2-18:1) (s_3414) ⇌ 1-phosphatidyl-1D-myo-inositol 4,5-bisphosphate (1-18:0, 2-18:1) (s_3509) in the cytoplasm. 1-phosphatidyl-1D-myo-inositol 4,5-bisphosphate (1-18:0, 2-18:1) transport, cell envelope-cytoplasm, no gene assigned.
- 1-phosphatidyl-1D-myo-inositol 4,5-bisphosphate (1-18:1, 2-18:1) (s_3415) ⇌ 1-phosphatidyl-1D-myo-inositol 4,5-bisphosphate (1-18:1, 2-18:1) (s_3511) in the cytoplasm. 1-phosphatidyl-1D-myo-inositol 4,5-bisphosphate (1-18:1, 2-18:1) transport, cell envelope-cytoplasm, no gene assigned.
- 1-phosphatidyl-1D-myo-inositol 4-phosphate (1-16:0, 2-16:1) (s_3325) ⇌ 1-phosphatidyl-1D-myo-inositol 4-phosphate (1-16:0, 2-16:1) (s_3576) in the cytoplasm. 1-phosphatidyl-1D-myo-inositol 4-phosphate (1-16:0, 2-16:1) transport, cell envelope-cytoplasm, no gene assigned.
- 1-phosphatidyl-1D-myo-inositol 4-phosphate (1-16:1, 2-16:1) (s_3327) ⇌ 1-phosphatidyl-1D-myo-inositol 4-phosphate (1-16:1, 2-16:1) (s_3577) in the cytoplasm. 1-phosphatidyl-1D-myo-inositol 4-phosphate (1-16:1, 2-16:1) transport, cell envelope-cytoplasm, no gene assigned.
- 1-phosphatidyl-1D-myo-inositol 4-phosphate (1-18:0, 2-16:1) (s_3329) ⇌ 1-phosphatidyl-1D-myo-inositol 4-phosphate (1-18:0, 2-16:1) (s_3578) in the cytoplasm. 1-phosphatidyl-1D-myo-inositol 4-phosphate (1-18:0, 2-16:1) transport, cell envelope-cytoplasm, no gene assigned.
- 1-phosphatidyl-1D-myo-inositol 4-phosphate (1-18:1, 2-16:1) (s_3331) ⇌ 1-phosphatidyl-1D-myo-inositol 4-phosphate (1-18:1, 2-16:1) (s_3579) in the cytoplasm. 1-phosphatidyl-1D-myo-inositol 4-phosphate (1-18:1, 2-16:1) transport, cell envelope-cytoplasm, no gene assigned.
- 1-phosphatidyl-1D-myo-inositol 4-phosphate (1-16:0, 2-18:1) (s_3333) ⇌ 1-phosphatidyl-1D-myo-inositol 4-phosphate (1-16:0, 2-18:1) (s_3580) in the cytoplasm. 1-phosphatidyl-1D-myo-inositol 4-phosphate (1-16:0, 2-18:1) transport, cell envelope-cytoplasm, no gene assigned.
- 1-phosphatidyl-1D-myo-inositol 4-phosphate (1-16:1, 2-18:1) (s_3335) ⇌ 1-phosphatidyl-1D-myo-inositol 4-phosphate (1-16:1, 2-18:1) (s_3581) in the cytoplasm. 1-phosphatidyl-1D-myo-inositol 4-phosphate (1-16:1, 2-18:1) transport, cell envelope-cytoplasm, no gene assigned.
- 1-phosphatidyl-1D-myo-inositol 4-phosphate (1-18:0, 2-18:1) (s_3337) ⇌ 1-phosphatidyl-1D-myo-inositol 4-phosphate (1-18:0, 2-18:1) (s_3582) in the cytoplasm. 1-phosphatidyl-1D-myo-inositol 4-phosphate (1-18:0, 2-18:1) transport, cell envelope-cytoplasm, no gene assigned.
- 1-phosphatidyl-1D-myo-inositol 4-phosphate (1-18:1, 2-18:1) (s_3339) ⇌ 1-phosphatidyl-1D-myo-inositol 4-phosphate (1-18:1, 2-18:1) (s_3583) in the cytoplasm. 1-phosphatidyl-1D-myo-inositol 4-phosphate (1-18:1, 2-18:1) transport, cell envelope-cytoplasm, no gene assigned.